One subsystem of KBase model GCF_000023465.1, a genome-scale metabolic model of Zunongwangia profunda SM-A87: 21 reactions and 33 genes.
The model file names no subsystems; reactions are grouped by the subsystem or pathway that their identifiers have in BiGG, VMH, KEGG or MetaCyc, so a group may be only a fragment of its pathway.

1. ATP:oxaloacetate carboxy-lyase (transphosphorylating;phosphoenolpyruvate-forming), EC 4.1.1.49
   ATP + Oxaloacetate → ADP + CO2 + Phosphoenolpyruvate  (cytosol)
   Genes: pckA [ZPR_RS02325] and pckA [ZPR_RS06470] and pckA [ZPR_RS01750]

2. ATP:pyruvate 2-O-phosphotransferase, EC 2.7.1.40
   ATP + Pyruvate ⇌ ADP + Phosphoenolpyruvate + H+  (cytosol)
   Genes: pyk [ZPR_RS01355]

3. 2-phospho-D-glycerate hydro-lyase (phosphoenolpyruvate-forming), EC 4.2.1.11
   2-Phospho-D-glycerate ⇌ H2O + Phosphoenolpyruvate  (cytosol)
   Genes: eno [ZPR_RS18205]

4. (S)-Lactate:NAD+ oxidoreductase, EC 1.1.1.27
   NAD + L-Lactate ⇌ NADH + Pyruvate + H+  (cytosol)
   Genes: ZPR_RS14015 and ZPR_RS07360

5. pyruvate:thiamin diphosphate acetaldehydetransferase (decarboxylating), EC 1.2.4.1, 2.2.1.6, 4.1.1.1
   Pyruvate + TPP + H+ → CO2 + 2-Hydroxyethyl-ThPP  (cytosol)
   Genes: (ilvB [ZPR_RS13300] and ilvN [ZPR_RS13295]) or aceE [ZPR_RS03035] or (ZPR_RS17320 and pdhA [ZPR_RS18580])

6. 2-(alpha-Hydroxyethyl)thiamine diphosphate:lipoamide, EC 1.2.4.1
   Lipoamide + 2-Hydroxyethyl-ThPP ⇌ TPP + S-Acetyldihydrolipoamide  (cytosol)
   Genes: aceE [ZPR_RS03035] or (ZPR_RS17320 and pdhA [ZPR_RS18580])

7. acetyl-CoA:enzyme N6-(dihydrolipoyl)lysine S-acetyltransferase, EC 2.3.1.12
   Acetyl-CoA + Dihydrolipoamide ⇌ CoA + S-Acetyldihydrolipoamide  (cytosol)
   Genes: ZPR_RS18575 and ZPR_RS03040

8. glycogen synthase (ADPGlc), EC 2.4.1.21
   ADPglucose + glycogen(n-1) ⇌ ADP + Glycogen  (cytosol)
   Genes: ZPR_RS18200

9. 2-Phospho-D-glycerate 2,3-phosphomutase, EC 5.4.2.1, 5.4.2.11, 5.4.2.12
   2-Phospho-D-glycerate ⇌ 3-Phosphoglycerate  (cytosol)
   Genes: gpmI [ZPR_RS04620]

10. ATP:3-phospho-D-glycerate 1-phosphotransferase, EC 2.7.2.3
   ATP + 3-Phosphoglycerate ⇌ ADP + 1,3-Bisphospho-D-glycerate  (cytosol)
   Genes: ZPR_RS00175

11. D-Glyceraldehyde-3-phosphate:NAD+ oxidoreductase(phosphorylating), EC 1.2.1.12, 1.2.1.59
   NAD + Phosphate + Glyceraldehyde3-phosphate ⇌ NADH + H+ + 1,3-Bisphospho-D-glycerate  (cytosol)
   Genes: ZPR_RS16100 or (ZPR_RS17035 and gap [ZPR_RS13355] and gap [ZPR_RS17730])

12. D-Glyceraldehyde-3-phosphate:NADP+ oxidoreductase(phosphorylating), EC 1.2.1.13, 1.2.1.59
   NADPH + H+ + 1,3-Bisphospho-D-glycerate → NADP + Phosphate + Glyceraldehyde3-phosphate  (cytosol)
   Genes: ZPR_RS16100

13. D-glyceraldehyde-3-phosphate aldose-ketose-isomerase, EC 5.3.1.1
   Glyceraldehyde3-phosphate ⇌ Glycerone-phosphate  (cytosol)
   Genes: tpiA [ZPR_RS04720]

14. Ethanol:NAD+ oxidoreductase, EC 1.1.1.1, 1.1.1.71
   NAD + Ethanol ⇌ NADH + H+ + Acetaldehyde  (cytosol)
   Genes: ZPR_RS07855 and ZPR_RS08085

15. Acetaldehyde:NAD+ oxidoreductase, EC 1.2.1.3, 1.2.1.5
   H2O + NAD + Acetaldehyde → NADH + Acetate + 2 H+  (cytosol)
   Genes: ZPR_RS13675 and ZPR_RS17275

16. Acetate:CoA ligase (AMP-forming), EC 6.2.1.1
   ATP + CoA + Acetate ⇌ PPi + AMP + Acetyl-CoA + H+  (cytosol)
   Genes: acs [ZPR_RS08720]

17. alpha-D-Glucose 1-phosphate 1,6-phosphomutase, EC 5.4.2.2, 5.4.2.5
   Glucose-1-phosphate ⇌ D-glucose-6-phosphate  (cytosol)
   Genes: ZPR_RS09640

18. alpha-D-Glucose 6-phosphate ketol-isomerase, EC 5.1.3.15, 5.3.1.9
   D-glucose-6-phosphate ⇌ beta-D-Glucose 6-phosphate  (cytosol)
   Genes: pgi [ZPR_RS00945]

19. beta-D-Glucose 6-phosphate ketol-isomerase, EC 5.3.1.9
   beta-D-Glucose 6-phosphate ⇌ D-fructose-6-phosphate  (cytosol)
   Genes: pgi [ZPR_RS00945]

20. ATP:beta-D-glucose 6-phosphotransferase, EC 2.7.1.1, 2.7.1.2
   ATP + beta-D-Glucose ⇌ ADP + H+ + beta-D-Glucose 6-phosphate  (cytosol)
   Genes: ZPR_RS22255 and ZPR_RS11850

21. D-glucose 1-epimerase, EC 5.1.3.3
   D-Glucose ⇌ beta-D-Glucose  (cytosol)
   Genes: ZPR_RS20510 and ZPR_RS14330 and ZPR_RS13465 and ZPR_RS10210 and ZPR_RS13500

Subsystem: Glycolysis / Gluconeogenesis